A KEGG organism pathway
Organism: Sinocyclocheilus anshuiensis (Eukaryotes > Animals > Fishes > Cypriniformes) (part 1 of 2)
Projected from a reference pathway through KEGG orthologs, so not all of it need apply to this organism.

Reaction sequence 1:
(1) beta-D-Glucose 6-phosphate <=> D-Glucono-1,5-lactone 6-phosphate. beta-D-Glucose 6-phosphate + NADP+ <=> D-Glucono-1,5-lactone 6-phosphate + NADPH + H+ (R02736, EC 1.1.1.363, 1.1.1.49). Catalysed by glucose-6-phosphate 1-dehydrogenase: 107693547, g6pd (107697003). Alternatively: beta-D-Glucose 6-phosphate + NAD+ <=> D-Glucono-1,5-lactone 6-phosphate + NADH + H+ (R10907, EC 1.1.1.363). Catalysed by glucose-6-phosphate 1-dehydrogenase: 107693547, g6pd.
(2) D-Glucono-1,5-lactone 6-phosphate <=> 6-Phospho-D-gluconate. D-Glucono-1,5-lactone 6-phosphate + H2O <=> 6-Phospho-D-gluconate (R02035, EC 3.1.1.31). Catalysed by 6-phosphogluconolactonase: 107670497, 107672478.
(3) 6-Phospho-D-gluconate <=> D-Ribulose 5-phosphate. 6-Phospho-D-gluconate + NADP+ <=> D-Ribulose 5-phosphate + CO2 + NADPH + H+ (R01528, EC 1.1.1.44). Catalysed by 6-phosphogluconate dehydrogenase: pgd (107681986), 107695776. Alternatively: 6-Phospho-D-gluconate + NAD+ <=> D-Ribulose 5-phosphate + CO2 + NADH + H+ (R10221, EC 1.1.1.343). Catalysed by 6-phosphogluconate dehydrogenase: pgd, 107695776.
(4) D-Ribulose 5-phosphate <=> D-Xylulose 5-phosphate (R01529, EC 5.1.3.1). Catalysed by ribulose-phosphate 3-epimerase: rpe (107670698), 107695573.
(5) From the product of step 3: D-Ribulose 5-phosphate <=> D-Ribose 5-phosphate. D-Ribose 5-phosphate <=> D-Ribulose 5-phosphate (R01056, EC 5.3.1.6). Catalysed by ribose 5-phosphate isomerase A: rpia (107671341), 107695020.
(6) D-Ribose 5-phosphate + D-Xylulose 5-phosphate <=> Sedoheptulose 7-phosphate + D-Glyceraldehyde 3-phosphate. Sedoheptulose 7-phosphate + D-Glyceraldehyde 3-phosphate <=> D-Ribose 5-phosphate + D-Xylulose 5-phosphate (R01641, EC 2.2.1.1). Catalysed by transketolase: 107671986, tkta (107694867), 107696380, 107699589.
(7) Sedoheptulose 7-phosphate + D-Glyceraldehyde 3-phosphate <=> D-Erythrose 4-phosphate + D-Fructose 6-phosphate (R08575, EC 2.2.1.2). Catalysed by transaldolase: taldo1 (107681361), 107681435.
(8) D-Erythrose 4-phosphate + D-Xylulose 5-phosphate <=> D-Fructose 6-phosphate + D-Glyceraldehyde 3-phosphate. D-Fructose 6-phosphate + D-Glyceraldehyde 3-phosphate <=> D-Erythrose 4-phosphate + D-Xylulose 5-phosphate (R01067, EC 2.2.1.1). Catalysed by transketolase: 107671986, tkta, 107696380, 107699589.
(9) D-Fructose 6-phosphate <=> alpha-D-Glucose 6-phosphate. alpha-D-Glucose 6-phosphate <=> D-Fructose 6-phosphate (R13199, EC 5.3.1.9). Catalysed by glucose-6-phosphate isomerase: gpib (107659049), 107679975, 107695913.
(10) alpha-D-Glucose 6-phosphate <=> beta-D-Glucose 6-phosphate (R02739, EC 5.3.1.9). Catalysed by glucose-6-phosphate isomerase: gpib, 107679975, 107695913.

Reaction sequence 2 (genes listed for only part of it):
(1) CO2 + D-Ribulose 1,5-bisphosphate <=> 3-Phospho-D-glycerate. Reaction R00024. No gene is listed for this step.
(2) 3-Phospho-D-glycerate <=> 3-Phospho-D-glyceroyl phosphate. ATP + 3-Phospho-D-glycerate <=> ADP + 3-Phospho-D-glyceroyl phosphate (R01512, EC 2.7.2.3). Catalysed by phosphoglycerate kinase: 107675189, 107697352.
(3) 3-Phospho-D-glyceroyl phosphate <=> D-Glyceraldehyde 3-phosphate. D-Glyceraldehyde 3-phosphate + Orthophosphate + NAD+ <=> 3-Phospho-D-glyceroyl phosphate + NADH + H+ (R01061, EC 1.2.1.12). Catalysed by glyceraldehyde 3-phosphate dehydrogenase (phosphorylating): gapdh (107685520), 107699932.
(4) D-Glyceraldehyde 3-phosphate <=> Glycerone phosphate (R01015, EC 5.3.1.1). Catalysed by triosephosphate isomerase (TIM): tpi1a (107665177), 107666351, 107672981, 107700200.
(5) D-Glyceraldehyde 3-phosphate + Glycerone phosphate <=> D-Fructose 1,6-bisphosphate. D-Fructose 1,6-bisphosphate <=> Glycerone phosphate + D-Glyceraldehyde 3-phosphate (R01068, EC 4.1.2.13). Catalysed by fructose-bisphosphate aldolase, class I: 107654538, 107660454, 107660459, 107661107, aldocb (107661747), 107661943, 107665267, aldoca (107672419), 107674678, 107689930, 107704813.
(6) D-Fructose 1,6-bisphosphate <=> D-Fructose 6-phosphate. D-Fructose 1,6-bisphosphate + H2O <=> D-Fructose 6-phosphate + Orthophosphate (R00762, EC 3.1.3.11). Catalysed by fructose-1,6-bisphosphatase I: 107655925, 107680540, 107681300, 107700070, 107700071, 107700920.
(7) D-Fructose 6-phosphate + D-Glyceraldehyde 3-phosphate <=> D-Erythrose 4-phosphate + D-Xylulose 5-phosphate. Reaction R01067 (107671986, tkta, 107696380, 107699589), as in step 8 of reaction sequence 1.
(8) D-Erythrose 4-phosphate + Glycerone phosphate <=> Sedoheptulose 1,7-bisphosphate. Sedoheptulose 1,7-bisphosphate <=> Glycerone phosphate + D-Erythrose 4-phosphate (R01829, EC 4.1.2.13). Catalysed by fructose-bisphosphate aldolase, class I: 107654538, 107660454, 107660459, 107661107, aldocb, 107661943, 107665267, aldoca, 107674678, 107689930, 107704813.
(9) From the product of step 7: D-Erythrose 4-phosphate + D-Fructose 6-phosphate <=> Sedoheptulose 7-phosphate + D-Glyceraldehyde 3-phosphate. Reaction R08575 (taldo1, 107681435), as in step 7 of reaction sequence 1.
(10) From the product of step 8: Sedoheptulose 1,7-bisphosphate <=> Sedoheptulose 7-phosphate. Reaction R01845. No gene is listed for this step.
(11) Sedoheptulose 7-phosphate + D-Glyceraldehyde 3-phosphate <=> D-Ribose 5-phosphate + D-Xylulose 5-phosphate. Reaction R01641 (107671986, tkta, 107696380, 107699589), as in step 6 of reaction sequence 1.
(12) D-Ribose 5-phosphate <=> D-Ribulose 5-phosphate. Reaction R01056 (rpia, 107695020), as in step 5 of reaction sequence 1.
(13) From the product of step 11: D-Xylulose 5-phosphate <=> D-Ribulose 5-phosphate. Reaction R01529 (rpe, 107695573), as in step 4 of reaction sequence 1.
(14) D-Ribulose 5-phosphate <=> D-Ribulose 1,5-bisphosphate. Reaction R01523. No gene is listed for this step.

Further reactions:
Acetyl-CoA <=> Malonyl-CoA. ATP + Acetyl-CoA + HCO3- <=> ADP + Orthophosphate + Malonyl-CoA (R00742, EC 6.4.1.2). Catalysed by acetyl-CoA carboxylase / biotin carboxylase 2: 107684993; acetyl-CoA carboxylase / biotin carboxylase 1: 107691719, 107695157.
3-Hydroxypropionyl-CoA <=> Propenoyl-CoA. 3-Hydroxypropionyl-CoA <=> Propenoyl-CoA + H2O (R03045, EC 4.2.1.17). Catalysed by enoyl-CoA hydratase: 107666378, 107676592; enoyl-CoA hydratase / 3-hydroxyacyl-CoA dehydrogenase / 3,2-trans-enoyl-CoA isomerase: ehhadh (107663901); enoyl-CoA hydratase / long-chain 3-hydroxyacyl-CoA dehydrogenase: 107666258, hadhab (107679805), 107691000, 107697212.
Propanoyl-CoA <=> (S)-Methylmalonyl-CoA. ATP + Propanoyl-CoA + HCO3- <=> ADP + Orthophosphate + (S)-Methylmalonyl-CoA (R01859, EC 6.4.1.3). Catalysed by propionyl-CoA carboxylase alpha subunit: 107654247, pcca (107699088); propionyl-CoA carboxylase beta subunit: 107680238, 107688488.
(S)-Methylmalonyl-CoA <=> (R)-Methylmalonyl-CoA. (R)-Methylmalonyl-CoA <=> (S)-Methylmalonyl-CoA (R02765, EC 5.1.99.1). Catalysed by methylmalonyl-CoA/ethylmalonyl-CoA epimerase: 107670763, mcee (107700438).
(R)-Methylmalonyl-CoA <=> Succinyl-CoA (R00833, EC 5.4.99.2). Catalysed by methylmalonyl-CoA mutase: 107667609, 107697172.
Succinate <=> Fumarate. Quinone + Succinate <=> Hydroquinone + Fumarate (R02164, EC 1.3.5.1). Catalysed by succinate dehydrogenase (ubiquinone) flavoprotein subunit: 107694085, sdha (107694775); succinate dehydrogenase (ubiquinone) iron-sulfur subunit: sdhb (107656920), 107673094, 107687435; succinate dehydrogenase (ubiquinone) cytochrome b560 subunit: 107660397, 107692898; succinate dehydrogenase (ubiquinone) membrane anchor subunit: 107657257, 107670952, sdhda (107681256).
Fumarate <=> (S)-Malate. (S)-Malate <=> Fumarate + H2O (R01082, EC 4.2.1.2). Catalysed by fumarate hydratase, class II: 107659661, fh (107688033).
Crotonoyl-CoA <=> (S)-3-Hydroxybutanoyl-CoA. (S)-3-Hydroxybutanoyl-CoA <=> Crotonoyl-CoA + H2O (R03026, EC 4.2.1.17). Catalysed by enoyl-CoA hydratase: 107666378, 107676592; enoyl-CoA hydratase / 3-hydroxyacyl-CoA dehydrogenase / 3,2-trans-enoyl-CoA isomerase: ehhadh; enoyl-CoA hydratase / long-chain 3-hydroxyacyl-CoA dehydrogenase: 107666258, hadhab, 107691000, 107697212.
(S)-3-Hydroxybutanoyl-CoA <=> Acetoacetyl-CoA. (S)-3-Hydroxybutanoyl-CoA + NAD+ <=> Acetoacetyl-CoA + NADH + H+ (R01975, EC 1.1.1.35). Catalysed by 3-hydroxyacyl-CoA dehydrogenase: hadh (107675781), 107684325; enoyl-CoA hydratase / 3-hydroxyacyl-CoA dehydrogenase / 3,2-trans-enoyl-CoA isomerase: ehhadh.
Acetoacetyl-CoA <=> Acetyl-CoA. 2 Acetyl-CoA <=> CoA + Acetoacetyl-CoA (R00238, EC 2.3.1.9). Catalysed by acetyl-CoA C-acetyltransferase: 107653722, 107679529, 107693222, 107696107.
Pyruvate <=> Oxaloacetate. ATP + Pyruvate + HCO3- <=> ADP + Orthophosphate + Oxaloacetate (R00344, EC 6.4.1.1). Catalysed by pyruvate carboxylase: 107661088, 107661964, pcxa (107669309), 107699965.
Oxaloacetate <=> (S)-Malate. (S)-Malate + NAD+ <=> Oxaloacetate + NADH + H+ (R00342, EC 1.1.1.37). Catalysed by malate dehydrogenase: 107654903, mdh1ab (107670837), 107675721, 107684302; malate dehydrogenase: mdh2 (107686142), 107691667.
2-Oxoglutarate <=> Isocitrate. Isocitrate + NADP+ <=> 2-Oxoglutarate + CO2 + NADPH + H+ (R00267, EC 1.1.1.42). Catalysed by isocitrate dehydrogenase: 107663883, 107690390, idh2 (107691122), 107698523.
Isocitrate <=> cis-Aconitate. Isocitrate <=> cis-Aconitate + H2O (R01900, EC 4.2.1.3). Catalysed by aconitate hydratase: 107663183, 107675411, 107691833, aco2 (107692062).
cis-Aconitate <=> Citrate. Citrate <=> cis-Aconitate + H2O (R01325, EC 4.2.1.3). Catalysed by aconitate hydratase: 107663183, 107675411, 107691833, aco2.
Citrate <=> Acetyl-CoA. ATP + Citrate + CoA <=> ADP + Orthophosphate + Acetyl-CoA + Oxaloacetate (R00352, EC 2.3.3.8). Catalysed by ATP citrate (pro-S)-lyase: aclyb (107674696), 107687019, aclya (107690323).
(2S)-Ethylmalonyl-CoA <=> (2R)-Ethylmalonyl-CoA (R09979, EC 5.1.99.1). Catalysed by methylmalonyl-CoA/ethylmalonyl-CoA epimerase: 107670763, mcee.
Oxaloacetate + Acetyl-CoA <=> Citrate. Citrate + CoA <=> Acetyl-CoA + H2O + Oxaloacetate (R00351, EC 2.3.3.1). Catalysed by citrate synthase: 107671863, cs (107697968).
Isocitrate <=> Oxalosuccinate. Isocitrate + NADP+ <=> Oxalosuccinate + NADPH + H+ (R01899, EC 1.1.1.42). Catalysed by isocitrate dehydrogenase: 107663883, 107690390, idh2, 107698523.
Oxalosuccinate <=> 2-Oxoglutarate. Oxalosuccinate <=> 2-Oxoglutarate + CO2 (R00268, EC 1.1.1.42). Catalysed by isocitrate dehydrogenase: 107663883, 107690390, idh2, 107698523.
2-Oxoglutarate <=> L-Glutamate. L-Glutamate + NADP+ + H2O <=> 2-Oxoglutarate + Ammonia + NADPH + H+ (R00248, EC 1.4.1.3). Catalysed by glutamate dehydrogenase (NAD(P)+): glud1a (107666407), 107696868, 107698813, 107700126.
Glutaryl-CoA <=> Crotonoyl-CoA. Glutaryl-CoA + Electron-transferring flavoprotein <=> Crotonoyl-CoA + Reduced electron-transferring flavoprotein + CO2 (R02488, EC 1.3.8.6). Catalysed by glutaryl-CoA dehydrogenase: gcdhb (107653471), 107659974.
L-2-Aminoadipate <=> 2-Oxoadipate. L-2-Aminoadipate + 2-Oxoglutarate <=> 2-Oxoadipate + L-Glutamate (R01939, EC 2.6.1.39). Catalysed by kynurenine/2-aminoadipate aminotransferase: aadat (107692820).
Glycine <=> L-Serine. 5,10-Methylenetetrahydrofolate + Glycine + H2O <=> Tetrahydrofolate + L-Serine (R00945, EC 2.1.2.1). Catalysed by glycine hydroxymethyltransferase: 107674655, shmt2 (107676149), 107701799, 107703425.
L-Serine <=> Hydroxypyruvate. L-Serine + Glyoxylate <=> Hydroxypyruvate + Glycine (R00588, EC 2.6.1.45). Catalysed by alanine-glyoxylate transaminase / serine-glyoxylate transaminase / serine-pyruvate transaminase: 107691560, 107693722, 107696749.
Hydroxypyruvate <=> D-Glycerate. D-Glycerate + NAD+ <=> Hydroxypyruvate + NADH + H+ (R01388, EC 1.1.1.81). Catalysed by glyoxylate/hydroxypyruvate reductase: 107656243, 107680659, grhprb (107702374).
D-Glycerate <=> 2-Phospho-D-glycerate. D-Glycerate + ATP <=> 2-Phospho-D-glycerate + ADP (R08572, EC 2.7.1.165). Catalysed by glycerate 2-kinase: 107657765, glyctk (107667023).
2-Phospho-D-glycerate <=> Phosphoenolpyruvate. 2-Phospho-D-glycerate <=> Phosphoenolpyruvate + H2O (R00658, EC 4.2.1.11). Catalysed by enolase 1/2/3: 107660750, 107665170, eno2 (107666341), 107673591, 107683268, 107687463, eno3 (107694617), eno1a (107703060).
5-Carboxy-2-pentenoyl-CoA <=> (3S)-3-Hydroxyadipyl-CoA. 5-Carboxy-2-pentenoyl-CoA + H2O <=> (3S)-3-Hydroxyadipyl-CoA (R06942, EC 4.2.1.17). Catalysed by enoyl-CoA hydratase: 107666378, 107676592; enoyl-CoA hydratase / 3-hydroxyacyl-CoA dehydrogenase / 3,2-trans-enoyl-CoA isomerase: ehhadh; enoyl-CoA hydratase / long-chain 3-hydroxyacyl-CoA dehydrogenase: 107666258, hadhab, 107691000, 107697212.
(3S)-3-Hydroxyadipyl-CoA <=> 3-Oxoadipyl-CoA. (3S)-3-Hydroxyadipyl-CoA + NAD+ <=> 3-Oxoadipyl-CoA + NADH + H+ (R06941, EC 1.1.1.35). Catalysed by 3-hydroxyacyl-CoA dehydrogenase: hadh, 107684325; enoyl-CoA hydratase / 3-hydroxyacyl-CoA dehydrogenase / 3,2-trans-enoyl-CoA isomerase: ehhadh.
Oxaloacetate <=> L-Aspartate. L-Aspartate + 2-Oxoglutarate <=> Oxaloacetate + L-Glutamate (R00355, EC 2.6.1.1). Catalysed by aspartate aminotransferase, cytoplasmic: 107665595, 107702745, 107702805; aspartate aminotransferase, mitochondrial: 107672286, got2a (107694944), got2b (107695336), 107702190.
Pyruvate <=> L-Alanine. L-Alanine + 2-Oxoglutarate <=> Pyruvate + L-Glutamate (R00258, EC 2.6.1.2). Catalysed by alanine transaminase: gptl (107672943), 107674759, 107690726, gpt (107691046), 107698943, 107701239.
Acetate <=> Acetyl-CoA. ATP + Acetate + CoA <=> AMP + Diphosphate + Acetyl-CoA (R00235, EC 6.2.1.1). Catalysed by acetyl-CoA synthetase: 107654857, 107659259, 107666475, 107681393, 107687920, 107696615.
Formate + Tetrahydrofolate <=> 10-Formyltetrahydrofolate. Tetrahydrofolate + Formate + ATP <=> ADP + Orthophosphate + 10-Formyltetrahydrofolate (R00943, EC 6.3.4.3). Catalysed by methylenetetrahydrofolate dehydrogenase (NADP+) / methenyltetrahydrofolate cyclohydrolase / formyltetrahydrofolate synthetase: mthfd1a (107668238), mthfd1 (107675313).
10-Formyltetrahydrofolate <=> 5,10-Methenyltetrahydrofolate. 5,10-Methenyltetrahydrofolate + H2O <=> 10-Formyltetrahydrofolate + H+ (R01655, EC 3.5.4.9). Catalysed by methylenetetrahydrofolate dehydrogenase (NADP+) / methenyltetrahydrofolate cyclohydrolase / formyltetrahydrofolate synthetase: mthfd1a, mthfd1.
5,10-Methenyltetrahydrofolate <=> 5,10-Methylenetetrahydrofolate. 5,10-Methylenetetrahydrofolate + NADP+ <=> 5,10-Methenyltetrahydrofolate + NADPH (R01220, EC 1.5.1.5). Catalysed by methylenetetrahydrofolate dehydrogenase (NADP+) / methenyltetrahydrofolate cyclohydrolase / formyltetrahydrofolate synthetase: mthfd1a, mthfd1.
(2R)-3-Sulfolactate <=> 3-Sulfopyruvate. (2R)-3-Sulfolactate + NAD+ <=> 3-Sulfopyruvate + NADH + H+ (R07136, EC 1.1.1.37). Catalysed by malate dehydrogenase: 107654903, mdh1ab, 107675721, 107684302; malate dehydrogenase: mdh2, 107691667.
3-Oxopropanoate <=> Acetyl-CoA. 3-Oxopropanoate + CoA + NAD+ <=> Acetyl-CoA + CO2 + NADH + H+ (R00705, EC 1.2.1.18, 1.2.1.27). Catalysed by malonate-semialdehyde dehydrogenase (acetylating) / methylmalonate-semialdehyde dehydrogenase: 107662620, 107664467.
3-Oxopropanoate <=> Acetyl-CoA. 3-Oxopropanoate + CoA + NADP+ <=> Acetyl-CoA + CO2 + NADPH + H+ (R00706, EC 1.2.1.18). Catalysed by malonate-semialdehyde dehydrogenase (acetylating) / methylmalonate-semialdehyde dehydrogenase: 107662620, 107664467.
Glycerone <=> Glycerone phosphate. ATP + Glycerone <=> ADP + Glycerone phosphate (R01011, EC 2.7.1.29). Catalysed by triose/dihydroxyacetone kinase / FAD-AMP lyase (cyclizing): tkfc (107675501).
D-Fructose 6-phosphate <=> D-Fructose 1,6-bisphosphate. ATP + D-Fructose 6-phosphate <=> ADP + D-Fructose 1,6-bisphosphate (R00756, EC 2.7.1.11). Catalysed by 6-phosphofructokinase 1: 107667407, pfkmb (107673583), pfkla (107675136), pfkpb (107679396), 107681974, 107683490, pfkpa (107687511), pfkma (107695813), 107698463, pfklb (107702018).
(S)-Malate <=> Pyruvate + CO2. (S)-Malate + NADP+ <=> Pyruvate + CO2 + NADPH + H+ (R00216, EC 1.1.1.40). Catalysed by malate dehydrogenase (oxaloacetate-decarboxylating)(NADP+): 107673657, me3 (107695468), 107700750, 107704946.
Sulfate <=> Adenylyl sulfate. ATP + Sulfate <=> Diphosphate + Adenylyl sulfate (R00529, EC 2.7.7.4). Catalysed by 3'-phosphoadenosine 5'-phosphosulfate synthase: 107669161, 107670849, 107676020, 107680272, 107684313, 107689802.
Adenylyl sulfate <=> 3'-Phosphoadenylyl sulfate. ATP + Adenylyl sulfate <=> ADP + 3'-Phosphoadenylyl sulfate (R00509, EC 2.7.1.25). Catalysed by 3'-phosphoadenosine 5'-phosphosulfate synthase: 107669161, 107670849, 107676020, 107680272, 107684313, 107689802.
Acetaldehyde <=> Acetate. Acetaldehyde + NAD+ + H2O <=> Acetate + NADH + H+ (R00710, EC 1.2.1.3). Catalysed by aldehyde dehydrogenase (NAD+): 107657568, 107658477, 107661754, 107662045, aldh3a2a (107662794), 107693504, 107702922, 107704805; aldehyde dehydrogenase family 9 member A1: 107668102, aldh9a1b (107681718), 107695268; aldehyde dehydrogenase family 7 member A1: aldh7a1 (107657454).
Acetaldehyde <=> Acetate. Acetaldehyde + NADP+ + H2O <=> Acetate + NADPH + H+ (R00711, EC 1.2.1.5). Catalysed by aldehyde dehydrogenase (NAD(P)+): aldh3b1 (107698763).
Ethylene oxide <=> Ethylene glycol. Ethylene oxide + H2O <=> Ethylene glycol (R05842, EC 3.3.2.10). Catalysed by soluble epoxide hydrolase / lipid-phosphate phosphatase: 107653762, 107692411.
Glycolate <=> Glyoxylate. Glycolate + NADP+ <=> Glyoxylate + NADPH + H+ (R00465, EC 1.1.1.79). Catalysed by glyoxylate/hydroxypyruvate reductase: 107656243, 107680659, grhprb.
Glycolate <=> Glyoxylate. Glycolate + Oxygen <=> Glyoxylate + Hydrogen peroxide (R00475, EC 1.1.3.15). Catalysed by (S)-2-hydroxy-acid oxidase: 107658196, 107663152, hao2 (107668850), 107678730.
Succinate <=> Succinyl-CoA. ITP + Succinate + CoA <=> IDP + Orthophosphate + Succinyl-CoA (R00727, EC 6.2.1.4). Catalysed by succinyl-CoA synthetase alpha subunit: 107664570, 107674246; succinyl-CoA synthetase beta subunit: 107656059, 107659994, sucla2 (107677548), 107699794.
Fumarate + Acetoacetate <=> 4-Fumarylacetoacetate. Acetoacetate + Fumarate <=> 4-Fumarylacetoacetate + H2O (R01364, EC 3.7.1.2). Catalysed by fumarylacetoacetase: 107662319, 107691923.
Pyruvate <=> Phosphoenolpyruvate. ATP + Pyruvate <=> ADP + Phosphoenolpyruvate (R00200, EC 2.7.1.40). Catalysed by pyruvate kinase: 107661438, 107665073, 107668482, pklr (107679567), 107696282, 107698187.
Pyruvate <=> Acetyl-CoA. Pyruvate + CoA + NAD+ <=> Acetyl-CoA + CO2 + NADH + H+ (R00209, EC 1.2.1.104). Catalysed by pyruvate dehydrogenase E1 component subunit alpha: 107663644, 107666611, pdha1a (107672749), 107682929, 107687697; pyruvate dehydrogenase E1 component subunit beta: 107653173, 107658396; dihydrolipoyl dehydrogenase: 107659488, dld (107698255); pyruvate dehydrogenase E2 component (dihydrolipoyllysine-residue acetyltransferase): 107681164, 107703522.
Succinate semialdehyde <=> Succinate. Succinate semialdehyde + NAD+ + H2O <=> Succinate + NADH + H+ (R00713, EC 1.2.1.24). Catalysed by succinate-semialdehyde dehydrogenase: 107700704, 107704994.
Oxaloacetate <=> Phosphoenolpyruvate. GTP + Oxaloacetate <=> GDP + Phosphoenolpyruvate + CO2 (R00431, EC 4.1.1.32). Catalysed by phosphoenolpyruvate carboxykinase (GTP): 107657833, 107691411, pck1 (107703124).
Oxaloacetate <=> Phosphoenolpyruvate. ITP + Oxaloacetate <=> IDP + Phosphoenolpyruvate + CO2 (R00726, EC 4.1.1.32). Catalysed by phosphoenolpyruvate carboxykinase (GTP): 107657833, 107691411, pck1.
L-Glutamate <=> 2-Oxoglutarate. L-Glutamate + NAD+ + H2O <=> 2-Oxoglutarate + Ammonia + NADH + H+ (R00243, EC 1.4.1.3). Catalysed by glutamate dehydrogenase (NAD(P)+): glud1a, 107696868, 107698813, 107700126.

The pathway described above: Microbial metabolism in diverse environments - Sinocyclocheilus anshuiensis
KEGG pathway sanh01120
Class: Pathway map
